Pathway: Sulfur cycle - Halobaculum roseum
KEGG pathway hre01320
Organism: Halobaculum roseum (Prokaryotes > Archaea > Methanobacteriota > Halobaculum)
Genes are placed on KEGG's reference pathway by orthology. The organism may not use every step.
Class: Pathway map

Sulfur is one of the six most common chemical elements CHNOPS that constitute living organisms. This map shows a biogeochemical cycle of sulfur compounds and how different microorganisms are responsible for chemical transformations under different environments including atmospheric, hydrospheric and lithospheric environments. Details of chemical reactions and responsible enzymes are shown in map00920 for Sulfur metabolism. Here chemical transformations are represented by KEGG modules, including sulfur reduction from elemental sulfur to hydrogen sulfide by sulfur-reducing bacteria and archaea, sulfide oxidation from hydrogen sulfide to elemental sulfur by sulfur-oxidizing phototrophs, sulfur oxidataion from thiosulfate to sulfate by sulfur-oxidizing chemotrophs, dissimilatory sulfate reduction by sulfate-reducing bacteria and archaea, and assimilatory sulfate reduction by both prokaryotes and eukaryotes excluding animals.

Reactions:
3'-Phosphoadenylyl sulfate => Sulfite. Thioredoxin + 3'-Phosphoadenylyl sulfate <=> Thioredoxin disulfide + Sulfite + Adenosine 3',5'-bisphosphate (R02021, EC 1.8.4.8). Catalysed by phosphoadenosine phosphosulfate reductase: K6T36_00425.
Hydrogen sulfide => L-Cysteine. O-Acetyl-L-serine + Hydrogen sulfide <=> L-Cysteine + Acetate (R00897, EC 2.5.1.47). Catalysed by cysteine synthase: K6T36_04160.

Other genes on the map:
K6T36_03680: thiosulfate dehydrogenase (quinone) large subunit [K16937; EC 1.8.5.2]
K6T36_08355: thiosulfate dehydrogenase (quinone) large subunit [K16937; EC 1.8.5.2]
K6T36_16490: thiosulfate dehydrogenase (quinone) large subunit [K16937; EC 1.8.5.2]
K6T36_18170: thiosulfate dehydrogenase (quinone) large subunit [K16937; EC 1.8.5.2]

Modules complete in this genome:
Cysteine biosynthesis, serine => cysteine (M00021)
